Pathway: Taurine and hypotaurine metabolism - Agrobacterium vitis VAR03-1
KEGG pathway avf00430
Organism: Agrobacterium vitis VAR03-1 (Prokaryotes > Bacteria > Alphaproteobacteria > Agrobacterium)
Derived from the reference map by orthology, which does not show that the pathway is active here.
Only part of this genome's gene assignments is listed here.
Class: Metabolism > Metabolism of other amino acids

Reactions:
* L-Glutamate => 2-Oxoglutarate. L-Glutamate + NAD+ + H2O <=> 2-Oxoglutarate + Ammonia + NADH + H+ (R00243, EC 1.4.1.2). Catalysed by glutamate dehydrogenase: gdh (RvVAR031_03560).
* Taurine => 5-L-Glutamyl-taurine. (5-L-Glutamyl)-peptide + Taurine <=> Peptide + 5-L-Glutamyl-taurine (R01687, EC 2.3.2.2). Catalysed by gamma-glutamyltranspeptidase / glutathione hydrolase: RvVAR031_12150, RvVAR031_18690, ggt (RvVAR031_40510).
